ModelinRefCondition_sqdg184_6_9_12_15_c (bgoli/cbmpy-dev): Glutamate metabolism
Organism: an organism or community that the file does not name
6 reactions.
The model file names no subsystems; reactions are grouped by the subsystem or pathway that their identifiers have in BiGG, VMH, KEGG or MetaCyc, so a group may be only a fragment of its pathway.

1. Glutamate Decarboxylase (GLUDC), EC 4.1.1.15
   H+ + L-Glutamate => CO2 + 4-Aminobutanoate  (cytosol)

2. glutamate dehydrogenase (NADP) (GLUDy), EC 1.4.1.13, 1.4.1.3, 1.4.1.4
   H2O + NADP+ + L-Glutamate <=> H+ + NADPH + 2-Oxoglutarate + Ammonium  (cytosol)

3. glutamate synthase (NADH2) (GLUSx), EC 1.4.1.14
   H+ + NADH + 2-Oxoglutarate + L-Glutamine => NAD+ + 2 L-Glutamate  (cytosol)

4. glutamine synthetase (GLNS), EC 6.3.1.2
   ATP + L-Glutamate + Ammonium => ADP + H+ + Phosphate + L-Glutamine  (cytosol)

5. glutaminase (GLUN), EC 1.4.1.13, 1.4.7.1, 3.5.1.2
   H2O + L-Glutamine => L-Glutamate + Ammonium  (cytosol)

6. glutamyl-tRNA(Gln) amidotransferase (GLNTRAT), EC 6.3.5.7
   ATP + H2O + L-Glutamine + L-Glutamyl-tRNA(Gln) => ADP + H+ + Phosphate + L-Glutamate + L-Glutaminyl-tRNA(Gln)  (cytosol)